blankName (saracardoso/Metabolic_Models): Transport reactions (part 18 of 21)
Organism: Homo sapiens
4034 reactions and 586 genes.

- squalene [cytosol] -> squalene [extracellular]. Transport of Squalene, Extracellular Space, within Chylomicron, no gene assigned. PMID 10998465.
- 5-guanidino-2-oxopentanoate [peroxisome] <-> 5-guanidino-2-oxopentanoate [cytosol]. Transport of 5-Guanidino-2-Oxopentanoic Acid, Peroxisomal, no gene assigned.
- 5-guanidino-2-oxopentanoate [cytosol] <-> 5-guanidino-2-oxopentanoate [extracellular]. Transport of 5-Guanidino-2-Oxopentanoic Acid, Extracellular, no gene assigned.
- ATP [cytosol] + dehydroepiandrosterone [cytosol] + H2O [cytosol] -> ADP [cytosol] + H+ [cytosol] + Pi [cytosol] + dehydroepiandrosterone [extracellular]. Transport of 3Beta-Hydroxyandrost-5-En-17-One, no gene assigned. PMID 15448171.
- 16alpha-hydroxydehydroepiandrosterone [endoplasmic reticulum] + ATP [cytosol] + H2O [cytosol] -> ADP [cytosol] + H+ [cytosol] + Pi [cytosol] + 16alpha-hydroxydehydroepiandrosterone [cytosol]. Transport of 16Alpha-Hydroxydehydroepiandrosterone, Endoplasmatic Reticulum, no gene assigned. PMID 15290871. Closed in the default model.
- ATP [cytosol] + H2O [cytosol] + 16alpha-hydroxydehydroepiandrosterone [cytosol] -> ADP [cytosol] + H+ [cytosol] + Pi [cytosol] + 16alpha-hydroxydehydroepiandrosterone [extracellular]. Transport of 16Alpha-Hydroxydehydroepiandrosterone, Extracellular, encoded by ABCB1. PMID 15290871. Closed in the default model.
- 5alpha-androstane-3,17-dione [endoplasmic reticulum] + ATP [cytosol] + H2O [cytosol] -> 5alpha-androstane-3,17-dione [cytosol] + ADP [cytosol] + H+ [cytosol] + Pi [cytosol]. Transport of 5Alpha-Androstane-3, 17-Dione, Endoplasmatic Reticulum, no gene assigned. PMID 15290871.
- 5alpha-androstane-3,17-dione [cytosol] + ATP [cytosol] + H2O [cytosol] -> ADP [cytosol] + H+ [cytosol] + Pi [cytosol] + 5alpha-androstane-3,17-dione [extracellular]. Transport of 5Alpha-Androstane-3, 17-Dione, Extracellular, encoded by ABCB1. PMID 15290871.
- ATP [cytosol] + estrone [cytosol] + H2O [cytosol] -> ADP [cytosol] + H+ [cytosol] + Pi [cytosol] + estrone [extracellular]. Transport of Estrone, Extracellular, no gene assigned. PMID 15290871, 11105986.
- 2-hydroxyestrone [cytosol] + ATP [cytosol] + H2O [cytosol] -> ADP [cytosol] + H+ [cytosol] + Pi [cytosol] + 2-hydroxyestrone [extracellular]. Transport of 2-Hydroxyestrone, Extracellular, no gene assigned. PMID 15290871, 11105986.
- cholesterol-ester-palm [endoplasmic reticulum] -> cholesterol-ester-palm [cytosol]. Transport of Cholesterol-Ester-Palm, Endoplasmatic Reticulum, within Lipoproteins, no gene assigned. PMID 10998465. Closed in the default model.
- cholesterol-ester-palm [cytosol] -> cholesterol-ester-palm [extracellular]. Transport of Cholesterol-Ester-Palm, Extracellular Space, within Lipoproteins, no gene assigned. PMID 10998465. Closed in the default model.
- 24-hydroxycholesterol [endoplasmic reticulum] -> 24-hydroxycholesterol [cytosol]. Transport of (24S)-24-Hydroxycholesterol, Endoplasmatic Reticulum, within Lipoproteins, no gene assigned. PMID 10998465. Closed in the default model.
- 24-hydroxycholesterol [cytosol] -> 24-hydroxycholesterol [extracellular]. Transport of (24S)-24-Hydroxycholesterol, Extracellular Space, within Lipoproteins, no gene assigned. PMID 10998465.
- 25-hydroxycholesterol [endoplasmic reticulum] -> 25-hydroxycholesterol [cytosol]. Transport of 25-Hydroxycholesterol, Endoplasmatic Reticulum, within Lipoproteins, no gene assigned. PMID 10998465.
- 25-hydroxycholesterol [cytosol] -> 25-hydroxycholesterol [extracellular]. Transport of 25-Hydroxycholesterol, Extracellular Space, within Lipoproteins, no gene assigned. PMID 10998465.
- desmosterol [endoplasmic reticulum] -> desmosterol [cytosol]. Transport of Desmosterol, Endoplasmatic Reticulum, within Lipoproteins, no gene assigned. PMID 10998465.
- desmosterol [cytosol] -> desmosterol [extracellular]. Transport of Desmosterol, Extracellular Space, within Lipoproteins, no gene assigned. PMID 10998465.
- 3-iodo-L-tyrosine [cytosol] + Na+ [extracellular] <-> Na+ [cytosol] + 3-iodo-L-tyrosine [extracellular]. Transport of 3-Iodo-L-Tyrosine, no gene assigned.
- 3,5-diiodo-L-tyrosine [cytosol] + Na+ [extracellular] <-> Na+ [cytosol] + 3,5-diiodo-L-tyrosine [extracellular]. Transport of 3, 5-Diiodo-L-Tyrosine, no gene assigned.
- 13-cis-retinoate [cytosol] <-> 13-cis-retinoate [extracellular]. Transport of 13-Cis-Retinoate, no gene assigned.
- 9-cis-retinoate [cytosol] <-> 9-cis-retinoate [extracellular]. Transport of 9-Cis-Retinoate, no gene assigned.
- 2,5-dihydroxybenzoate [cytosol] <-> 2,5-dihydroxybenzoate [extracellular]. 2, 5-Dihydroxybenzoate Diffusion, Cytosol, no gene assigned.
- formyl-N-acetyl-5-methoxykynurenamine [cytosol] <-> formyl-N-acetyl-5-methoxykynurenamine [extracellular]. Formyl-N-Acetyl-5-Methoxykynurenamine Diffusion, Cytosol, no gene assigned.
- peroxynitrite [cytosol] <-> peroxynitrite [extracellular]. Peroxynitrite Diffusion, Cytosol, no gene assigned. PMID 19267456.
- homocysteine-thiolactone [cytosol] <-> homocysteine-thiolactone [extracellular]. Transport of HomocysteineThiolactone, no gene assigned. PMID 22406444.
- ATP [cytosol] + gamma-glutamyl-cysteine [cytosol] + H2O [cytosol] -> ADP [cytosol] + H+ [cytosol] + Pi [cytosol] + gamma-glutamyl-cysteine [extracellular]. Transport (ATP-Dependent) into Extracellular Space, no gene assigned. PMID 12897433.
- melatonin [cytosol] -> melatonin [extracellular]. Melatonin Diffusion, Cytosol, no gene assigned. PMID 15649735.
- 6-hydroxymelatonin [cytosol] -> 6-hydroxymelatonin [extracellular]. 6-Hydroxymelatonin Diffusion, Cytosol, no gene assigned.
- picolinic acid [cytosol] <-> picolinic acid [extracellular]. Assumed Passive Diffusion into Extracellular Space, no gene assigned.
- uroporphyrin I [cytosol] <-> uroporphyrin I [extracellular]. Assumed Passive Diffusion into Extracellular Space, no gene assigned.
- porphobilinogen [cytosol] <-> porphobilinogen [extracellular]. Assumed Passive Diffusion into Extracellular Space, no gene assigned.
- propane-1,2-diol [cytosol] <-> propane-1,2-diol [extracellular]. Assumed Passive Diffusion into Extracellular Space, no gene assigned.
- S-adenosylmethioninamine [cytosol] -> S-adenosylmethioninamine [extracellular]. Assumed Passive Diffusion into Extracellular Space, no gene assigned. PMID 12031851. Closed in the default model.
- L-xylulose [cytosol] <-> L-xylulose [extracellular]. Assumed Passive Diffusion into Extracellular Space, no gene assigned.
- D-xylulose [cytosol] <-> D-xylulose [extracellular]. Assumed Passive Diffusion into Extracellular Space, no gene assigned.
- D-gluconic acid [cytosol] <-> D-gluconic acid [extracellular]. Assumed Passive Diffusion into Extracellular Space, no gene assigned.
- malonic-dialdehyde [cytosol] <-> malonic-dialdehyde [extracellular]. Assumed Passive Diffusion into Extracellular Space, no gene assigned. PMID 7132582.
- imidazole-4-acetate [extracellular] <-> imidazole-4-acetate [cytosol]. Assumed Passive Diffusion into Extracellular Space, no gene assigned.
- sphinganine [extracellular] <-> sphinganine [cytosol]. Passive Diffusion into Extracellular Space, no gene assigned. PMID 16009329, 25133174.
- sphinganine [cytosol] -> sphinganine [endoplasmic reticulum]. MAR08737, no gene assigned. Closed in the default model.
- 2-arachidonoylglycerol [cytosol] <-> 2-arachidonoylglycerol [extracellular]. Assumed Passive Diffusion into Extracellular Space, no gene assigned. PMID 16808043, 25817877.
- 12,13-hydroxyoctadec-9(z)-enoate [cytosol] + ATP [cytosol] + H2O [cytosol] -> ADP [cytosol] + H+ [cytosol] + Pi [cytosol] + 12,13-hydroxyoctadec-9(z)-enoate [extracellular]. Transport (ATP-Dependent) into Extracellular Space, no gene assigned. PMID 9831619, 5555776, 23104810.
- 9,10-hydroxyoctadec-12(Z)-enoate [cytosol] + ATP [cytosol] + H2O [cytosol] -> ADP [cytosol] + H+ [cytosol] + Pi [cytosol] + 9,10-hydroxyoctadec-12(Z)-enoate [extracellular]. Transport (ATP-Dependent) into Extracellular Space, no gene assigned. PMID 9831619, 5555776, 23104810.
- fructose-1,6-bisphosphate [cytosol] <-> fructose-1,6-bisphosphate [extracellular]. Transport to Extracellular Space, no gene assigned.
- cocaine [extracellular] <-> cocaine [cytosol]. Transport of Cocaine, no gene assigned.
- cocaine [cytosol] <-> cocaine [endoplasmic reticulum]. Transport of Cocaine, Endoplasmic Reticulum, no gene assigned.
- 5-amino-2-oxopentanoic acid [peroxisome] <-> 5-amino-2-oxopentanoic acid [cytosol]. Transport of 5-Amino-2-Oxopentanoic Acid, Peroxisome, no gene assigned.
- 5-amino-2-oxopentanoic acid [cytosol] <-> 5-amino-2-oxopentanoic acid [extracellular]. Transport of 5-Amino-2-Oxopentanoic Acid, Extracellular, no gene assigned.
- lanosterol [endoplasmic reticulum] -> lanosterol [cytosol]. Transport of Lanosterol, Endoplasmic Reticulum, no gene assigned. Closed in the default model.
- lanosterol [cytosol] -> lanosterol [extracellular]. Transport of Lanosterol, no gene assigned. PMID 10998465.
- Dopamine 4-O-Sulphate [cytosol] -> Dopamine 4-O-Sulphate [extracellular]. Dopamine 4-0-Sulfate Transport (Diffusion), no gene assigned. PMID 23826355.
- ATP [cytosol] + H2O [cytosol] + Dopamine-4-O-Glucuronide [cytosol] -> ADP [cytosol] + H+ [cytosol] + Pi [cytosol] + Dopamine-4-O-Glucuronide [extracellular]. Dopamine 4-O-Glucuronide Transport (EC 3.6.3.44), encoded by ABCC1.
- ATP [cytosol] + H2O [cytosol] + Dopamine-3-O-Glucuronide [cytosol] -> ADP [cytosol] + H+ [cytosol] + Pi [cytosol] + Dopamine-3-O-Glucuronide [extracellular]. Dopamine 3-O-Glucuronide Transport (EC 3.6.3.44), encoded by ABCC1. PMID 8640791.
- 5-S-glutathionyl-L-dopa [cytosol] + ATP [cytosol] + H2O [cytosol] -> ADP [cytosol] + H+ [cytosol] + Pi [cytosol] + 5-S-glutathionyl-L-dopa [extracellular]. Transport of 5-S-Glutathionyl-L-Dopa (EC 3.6.3.44), encoded by RALBP1 or ABCC1. PMID 9164836.
- 5-S-cysteinyldopa [cytosol] -> 5-S-cysteinyldopa [extracellular]. Transport of 5-S-Cysteinyldopa, no gene assigned. Closed in the default model.
- ATP [cytosol] + H2O [cytosol] + 4-S-Glutathionyl-5,6-Dihydroxyindoline [cytosol] -> ADP [cytosol] + H+ [cytosol] + Pi [cytosol] + 4-S-Glutathionyl-5,6-Dihydroxyindoline [extracellular]. Transport of 4-S-Glutathionyl-5, 6-Dihydroxyindoline, no gene assigned. Closed in the default model.
- 5-S-Cysteinyldopamine [cytosol] -> 5-S-Cysteinyldopamine [extracellular]. Transport of 5-S-Cysteinyldopamine, no gene assigned. Closed in the default model.
- 5-S-glutathionyl-dopamine [cytosol] + ATP [cytosol] + H2O [cytosol] -> ADP [cytosol] + H+ [cytosol] + Pi [cytosol] + 5-S-glutathionyl-dopamine [extracellular]. Transport of 5-S-Glutathionyl-Dopamine (EC 3.6.3.44), encoded by RALBP1 or ABCC1.
- 6,7-dihydroxy-1,2,3,4-tetrahydroisoquinoline [cytosol] -> 6,7-dihydroxy-1,2,3,4-tetrahydroisoquinoline [extracellular]. Transport of 6, 7-Dihydroxy-1, 2, 3, 4-Tetrahydroisoquinoline, no gene assigned. PMID 8420138. Closed in the default model.
- 1,2-dehydrosalsolinol [cytosol] -> 1,2-dehydrosalsolinol [extracellular]. Transport of 6, 7-Dihydroxy-1, 2, 3, 4-Tetrahydroisoquinoline, no gene assigned. PMID 8420138. Closed in the default model.
- GA1 [extracellular] -> GA1 [lysosome]. Ganglioside Ga1 (Asialo Gm1) Endocytosis, no gene assigned.
- Galactosyl Glucosyl Ceramide [extracellular] -> Galactosyl Glucosyl Ceramide [Golgi apparatus]. Lactosylceramide Endocytosis, no gene assigned. Closed in the default model.
- Galactosyl Glucosyl Ceramide [extracellular] -> Galactosyl Glucosyl Ceramide [lysosome]. Lactosylceramide Endocytosis, no gene assigned. Closed in the default model.
- GD3 [extracellular] -> GD3 [Golgi apparatus]. Ganglioside Gd3 Endocytosis, no gene assigned.
- GD3 [extracellular] -> GD3 [lysosome]. Ganglioside Gd3 Endocytosis, no gene assigned. Closed in the default model.
- GD3 [lysosome] -> GD3 [cytosol]. Transport of Gd3, Lysosomal, no gene assigned.
- Ganglioside Gm1 [extracellular] -> Ganglioside Gm1 [lysosome]. Ganglioside Gm1 Endocytosis, no gene assigned. Closed in the default model.
- GM2 [extracellular] -> GM2 [Golgi apparatus]. Ganglioside Gm2 Endocytosis, no gene assigned.
- GM2 [extracellular] -> GM2 [lysosome]. Ganglioside Gm2 Endocytosis, no gene assigned.
- 19-hydroxytestosterone [cytosol] <-> 19-hydroxytestosterone [endoplasmic reticulum]. Omega Hydroxy Testosterone Transport, no gene assigned.
- UDP-galactose [cytosol] -> UDP-galactose [nucleus]. UDPgalactose Transport (Nuclear), no gene assigned. Closed in the default model.
- UDP-galactose [cytosol] -> UDP-galactose [endoplasmic reticulum]. UDPgalactose Transport, Endoplasmatic Reticulum, no gene assigned. Closed in the default model.
- (9Z,12Z,15Z,18Z)-tetracosatetraenoyl-CoA [cytosol] -> (9Z,12Z,15Z,18Z)-tetracosatetraenoyl-CoA [mitochondria]. Fatty Acid Intracellular Transport, Mitochondrial, no gene assigned. Closed in the default model.
- (6Z,9Z,12Z,15Z,18Z)-tetracosapentaenoyl-CoA [cytosol] -> (6Z,9Z,12Z,15Z,18Z)-tetracosapentaenoyl-CoA [mitochondria]. Fatty Acid Intracellular Transport, Mitochondrial, no gene assigned. Closed in the default model.
- (9Z,12Z,15Z,18Z,21Z)-tetracosapentaenoyl-CoA [cytosol] -> (9Z,12Z,15Z,18Z,21Z)-tetracosapentaenoyl-CoA [mitochondria]. Fatty Acid Intracellular Transport, Mitochondrial, no gene assigned. Closed in the default model.
- 3,4-Dihydroxyphenylethanol [extracellular] <-> 3,4-Dihydroxyphenylethanol [cytosol]. Transport of 3, 4-Dihydroxyphenylethanol via Passive Diffusion, no gene assigned.
- D-galactosyl-N-acylsphingosine [cytosol] -> D-galactosyl-N-acylsphingosine [endoplasmic reticulum]. Galactocerebroside Intracellular Transport, no gene assigned. Closed in the default model.
- D-galactosyl-N-acylsphingosine [cytosol] -> D-galactosyl-N-acylsphingosine [nucleus]. Galactocerebroside Intracellular Transport, no gene assigned. Closed in the default model.
- ceramide pool [cytosol] -> ceramide pool [nucleus]. Ceramide Transport Protei, no gene assigned. Closed in the default model.
- GD1a [Golgi apparatus] -> GD1a [cytosol]. Transport of Gd1A, no gene assigned. Closed in the default model.
- ADP [Golgi apparatus] + ATP [cytosol] -> ADP [cytosol] + ATP [Golgi apparatus]. ADP/ATP Transporter, Golgi, no gene assigned. Closed in the default model.
- GD1b [cytosol] <-> GD1b [lysosome]. Transport of Gd1B, no gene assigned.
- PAP [lysosome] -> PAP [cytosol]. Adenosine 3', 5'-Bisphosphate Lysosome Transport, no gene assigned. Closed in the default model.
- ATP [cytosol] + H2O [cytosol] + Cholic acid-24glucuronide, CA-24G [cytosol] -> ADP [cytosol] + H+ [cytosol] + Pi [cytosol] + Cholic acid-24glucuronide, CA-24G [extracellular]. Glucuronidated bile acid excretion (CA-24G), encoded by ABCC2 or ABCC3 or ABCG2. PMID 10529008, 25210150. Closed in the default model.
- Cholic acid-24glucuronide, CA-24G [cytosol] -> Cholic acid-24glucuronide, CA-24G [endoplasmic reticulum]. Glucuronidated Compound Transport (CA-24G), no gene assigned. Closed in the default model.
- ATP [cytosol] + H2O [cytosol] + Chenodeoxycholic acid-24glucuronide, CDCA-24G [cytosol] -> ADP [cytosol] + H+ [cytosol] + Pi [cytosol] + Chenodeoxycholic acid-24glucuronide, CDCA-24G [extracellular]. Glucuronidated bile acid excretion (CDCA-24G), encoded by ABCC2 or ABCB11 or ABCC3 or ABCG2. PMID 10529008, 25210150. Closed in the default model.
- Chenodeoxycholic acid-24glucuronide, CDCA-24G [cytosol] -> Chenodeoxycholic acid-24glucuronide, CDCA-24G [endoplasmic reticulum]. Glucuronidated Compound Transport (CDCA-24G), no gene assigned. Closed in the default model.
- ATP [cytosol] + H2O [cytosol] + Chenodeoxycholic acid-3glucuronide, CDCA-3G [cytosol] -> ADP [cytosol] + H+ [cytosol] + Pi [cytosol] + Chenodeoxycholic acid-3glucuronide, CDCA-3G [extracellular]. Glucuronidated bile acid excretion (CDCA-3G), encoded by ABCC2 or ABCB11 or ABCC3 or ABCG2. PMID 10529008, 25210150. Closed in the default model.
- Chenodeoxycholic acid-3glucuronide, CDCA-3G [cytosol] -> Chenodeoxycholic acid-3glucuronide, CDCA-3G [endoplasmic reticulum]. Glucuronidated Compound Transport (CDCA-3G), no gene assigned. Closed in the default model.
- ATP [cytosol] + H2O [cytosol] + Deoxycholic acid-24glucuronide, CDA-24G [cytosol] -> ADP [cytosol] + H+ [cytosol] + Pi [cytosol] + Deoxycholic acid-24glucuronide, CDA-24G [extracellular]. Glucuronidated bile acid excretion (DCA-24g), encoded by ABCC2 or ABCB11 or ABCC3 or ABCG2. PMID 10529008, 25210150. Closed in the default model.
- Deoxycholic acid-24glucuronide, CDA-24G [cytosol] -> Deoxycholic acid-24glucuronide, CDA-24G [endoplasmic reticulum]. Glucuronidated Compound Transport (DCA-24g), no gene assigned. Closed in the default model.
- ATP [cytosol] + H2O [cytosol] + Deoxycholic acid-3glucuronide, CDA-3G [cytosol] -> ADP [cytosol] + H+ [cytosol] + Pi [cytosol] + Deoxycholic acid-3glucuronide, CDA-3G [extracellular]. Glucuronidated bile acid excretion (DCA-3G), encoded by ABCC2 or ABCB11 or ABCC3 or ABCG2. PMID 10529008, 25210150. Closed in the default model.
- Deoxycholic acid-3glucuronide, CDA-3G [cytosol] -> Deoxycholic acid-3glucuronide, CDA-3G [endoplasmic reticulum]. Glucuronidated Compound Transport (DCA-3G), no gene assigned. Closed in the default model.
- ATP [cytosol] + H2O [cytosol] + Hyocholic acid-24glucuronide, HCA-24G [cytosol] -> ADP [cytosol] + H+ [cytosol] + Pi [cytosol] + Hyocholic acid-24glucuronide, HCA-24G [extracellular]. Glucuronidated bile acid excretion (HCA-24G), encoded by ABCC2 or ABCB11 or ABCC3 or ABCG2. PMID 10529008, 25210150. Closed in the default model.
- Hyocholic acid-24glucuronide, HCA-24G [cytosol] -> Hyocholic acid-24glucuronide, HCA-24G [endoplasmic reticulum]. Glucuronidated Compound Transport (HCA-24G), no gene assigned. Closed in the default model.
- ATP [cytosol] + H2O [cytosol] + Hyocholic acid-6glucuronide, HCA-6G [cytosol] -> ADP [cytosol] + H+ [cytosol] + Pi [cytosol] + Hyocholic acid-6glucuronide, HCA-6G [extracellular]. Glucuronidated bile acid excretion (HCA-6G), encoded by ABCC2 or ABCB11 or ABCC3 or ABCG2. PMID 10529008, 25210150. Closed in the default model.
- Hyocholic acid-6glucuronide, HCA-6G [cytosol] -> Hyocholic acid-6glucuronide, HCA-6G [endoplasmic reticulum]. Glucuronidated Compound Transport (HCA-6G), no gene assigned. Closed in the default model.
- ATP [cytosol] + H2O [cytosol] + Hyodeoxycholic acid-24glucuronide, HDCA-24G [cytosol] -> ADP [cytosol] + H+ [cytosol] + Pi [cytosol] + Hyodeoxycholic acid-24glucuronide, HDCA-24G [extracellular]. Glucuronidated bile acid excretion (HDCA-24G), encoded by ABCC2 or ABCB11 or ABCC3 or ABCG2. PMID 10529008, 25210150. Closed in the default model.
- Hyodeoxycholic acid-24glucuronide, HDCA-24G [cytosol] -> Hyodeoxycholic acid-24glucuronide, HDCA-24G [endoplasmic reticulum]. Glucuronidated Compound Transport (HDCA-24G), no gene assigned. Closed in the default model.
- ATP [cytosol] + H2O [cytosol] + Hyodeoxycholic acid-6glucuronide, HDCA-6G [cytosol] -> ADP [cytosol] + H+ [cytosol] + Pi [cytosol] + Hyodeoxycholic acid-6glucuronide, HDCA-6G [extracellular]. Glucuronidated bile acid excretion (HDCA-6G), encoded by ABCC2 or ABCB11 or ABCC3 or ABCG2. PMID 10529008, 25210150. Closed in the default model.
- Hyodeoxycholic acid-6glucuronide, HDCA-6G [cytosol] -> Hyodeoxycholic acid-6glucuronide, HDCA-6G [endoplasmic reticulum]. Glucuronidated Compound Transport (HDCA-6G), no gene assigned. Closed in the default model.
- ATP [cytosol] + H2O [cytosol] + Lithocholic acid-24glucuronide, CDCA-24G [cytosol] -> ADP [cytosol] + H+ [cytosol] + Pi [cytosol] + Lithocholic acid-24glucuronide, CDCA-24G [extracellular]. Glucuronidated bile acid excretion (LCA-24G), encoded by ABCC2 or ABCB11 or ABCC3 or ABCG2. PMID 10529008, 25210150. Closed in the default model.
- Lithocholic acid-24glucuronide, CDCA-24G [cytosol] -> Lithocholic acid-24glucuronide, CDCA-24G [endoplasmic reticulum]. Glucuronidated Compound Transport (LCA-24G), no gene assigned. Closed in the default model.
- ATP [cytosol] + H2O [cytosol] + Lithocholic acid-3glucuronide, CDCA-3G [cytosol] -> ADP [cytosol] + H+ [cytosol] + Pi [cytosol] + Lithocholic acid-3glucuronide, CDCA-3G [extracellular]. Glucuronidated bile acid excretion (LCA-3G), encoded by ABCC2 or ABCB11 or ABCC3 or ABCG2. PMID 10529008, 25210150. Closed in the default model.
- Lithocholic acid-3glucuronide, CDCA-3G [cytosol] -> Lithocholic acid-3glucuronide, CDCA-3G [endoplasmic reticulum]. Glucuronidated Compound Transport (LCA-3G), no gene assigned. Closed in the default model.
- hyodeoxycholate [cytosol] -> hyodeoxycholate [endoplasmic reticulum]. Bile salt transport (hyodeoxycholic acid), no gene assigned. PMID 15975683. Closed in the default model.
- 1-alpha,25-dihydroxyvitamin D2 [mitochondria] -> 1-alpha,25-dihydroxyvitamin D2 [cytosol]. 1A25HVITD2tm, no gene assigned. Closed in the default model.
- 1-alpha,25-dihydroxyvitamin D2 [cytosol] -> 1-alpha,25-dihydroxyvitamin D2 [extracellular]. 1A25HVITD2t, no gene assigned. Closed in the default model.
- H+ [inner mitochondria] -> H+ [mitochondria]. Htmi, encoded by SLC25A14 or UCP1 or SLC25A27 or UCP3 or UCP2. Closed in the default model.
- biomass [cytosol] -> biomass [extracellular]. MAR10023, no gene assigned.
- acyl-CoA pool [cytosol] <-> acyl-CoA pool [peroxisome]. acyl-CoA pool transport (Cytosol to Peroxisome), no gene assigned.
- TAG-chylomicron pool [cytosol] -> TAG-chylomicron pool [extracellular]. TAG-chylomicron pool transport (Cytosol to Extracellular), no gene assigned.
- TAG-chylomicron pool [cytosol] <-> TAG-chylomicron pool [lysosome]. TAG-chylomicron pool transport (Cytosol to Lysosome), no gene assigned.
- 1,2-diacylglycerol-LD-PC pool [cytosol] -> 1,2-diacylglycerol-LD-PC pool [Golgi apparatus]. 1,2-diacylglycerol-LD-PC pool transport(Cytosol to Golgi apparatus), no gene assigned. Closed in the default model.
- 1,2-diacylglycerol-LD-PC pool [cytosol] -> 1,2-diacylglycerol-LD-PC pool [nucleus]. 1,2-diacylglycerol-LD-PC pool transport(Cytosol to Nucleus), no gene assigned. Closed in the default model.
- 1,2-diacylglycerol-LD-PC pool [cytosol] -> 1,2-diacylglycerol-LD-PC pool [extracellular]. 1,2-diacylglycerol-LD-PC pool transport(Cytosol to Extracellular), no gene assigned.
- 1,2-diacylglycerol-LD-PI pool [cytosol] -> 1,2-diacylglycerol-LD-PI pool [nucleus]. 1,2-diacylglycerol-LD-PI pool transport(Cytosol to Extracellular), no gene assigned. Closed in the default model.
- CDP-diacylglycerol-CL pool [cytosol] <-> CDP-diacylglycerol-CL pool [mitochondria]. CDP-diacylglycerol-CL pool transport(Cytosol to Mitochondria), no gene assigned.
- fatty acid-chylomicron pool [cytosol] -> fatty acid-chylomicron pool [extracellular]. fatty acid-chylomicron pool transport(Cytosol to Extracellular), no gene assigned. Closed in the default model.
- fatty acid-VLDL pool [cytosol] -> fatty acid-VLDL pool [extracellular]. fatty acid-VLDL pool transport(Cytosol to Extracellular), no gene assigned. Closed in the default model.
- phosphatidate-LD-PI pool [cytosol] -> phosphatidate-LD-PI pool [mitochondria]. phosphatidate-LD-PI pool transport(Cytosol to Mitochondria), no gene assigned. Closed in the default model.
- phosphatidate-LD-PI pool [cytosol] -> phosphatidate-LD-PI pool [endoplasmic reticulum]. phosphatidate-LD-PI pool transport(Cytosol to Endoplasmic reticulum), no gene assigned. Closed in the default model.
- [protein] [cytosol] <-> [protein] [endoplasmic reticulum]. protein transport (Cytosol to Endoplasmic reticulum), no gene assigned.
- N-formyl-L-glutamate [cytosol] -> N-formyl-L-glutamate [extracellular]. N-formyl-L-glutamate transport (Cytosol to Extracellular), no gene assigned. Closed in the default model.
- ATP [cytosol] + H2O [cytosol] + taurodehydrocholic acid [cytosol] -> ADP [cytosol] + H+ [cytosol] + Pi [cytosol] + taurodehydrocholic acid [extracellular]. MAR10100, encoded by ABCB11 or ABCC3. PMID 17404808, 19498215. Closed in the default model.
- ATP [cytosol] + H2O [cytosol] + taurohyocholic acid [cytosol] -> ADP [cytosol] + H+ [cytosol] + Pi [cytosol] + taurohyocholic acid [extracellular]. MAR10101, encoded by ABCB11 or ABCC3. PMID 17404808, 19498215. Closed in the default model.
- ATP [cytosol] + H2O [cytosol] + glycohyocholic acid [cytosol] -> ADP [cytosol] + H+ [cytosol] + Pi [cytosol] + glycohyocholic acid [extracellular]. MAR10102, encoded by ABCB11 or ABCC3. PMID 17404808, 19498215. Closed in the default model.
- ATP [cytosol] + H2O [cytosol] + glycodehydrocholic acid [cytosol] -> ADP [cytosol] + H+ [cytosol] + Pi [cytosol] + glycodehydrocholic acid [extracellular]. MAR10109, encoded by ABCB11 or ABCC3. PMID 17404808, 19498215. Closed in the default model.
- ATP [cytosol] + H2O [cytosol] + tauro-omega-muricholic acid [cytosol] -> ADP [cytosol] + H+ [cytosol] + Pi [cytosol] + tauro-omega-muricholic acid [extracellular]. MAR10117, encoded by ABCB11 or ABCC3. PMID 17404808, 19498215. Closed in the default model.
- ATP [cytosol] + H2O [cytosol] + glycohyodeoxycholic acid [cytosol] -> ADP [cytosol] + H+ [cytosol] + Pi [cytosol] + glycohyodeoxycholic acid [extracellular]. MAR10126, encoded by ABCB11 or ABCC3. PMID 17404808, 19498215. Closed in the default model.
- activation-ppara [nucleus] -> activation-ppara [cytosol]. MAR00025, encoded by ME1 or TRIB3 or SULT2A1 or HMGCS1 or G0S2 or SLC27A1 or GLIPR1 or RGL1 or TNFRSF21 or TIAM2 or PLIN2 or NPAS2 or TXNRD1. PMID 12505311, 14999402, 19710929, 17604218, 16476485, 18288277, 16503871, 10529898, 11330046. Closed in the default model.
- activation-ppara [cytosol] -> activation-ppara [nucleus]. MAR00030, encoded by PDK4 or ABCB4 or FAS or SREBF1 or SCD or PLTP or SULT2A1 or CBX1 or CPT1A or APOA5 or EHHADH or ACADM or APOA1 or SLC27A1 or HMGCS2 or FADS2 or CD36 or MTTP or PLIN2 or FADS1 or ACSL1 or UGT2B4 or CPT2 or APOA2 or ACOX1 or FABP1 or ABCA1 or PLIN1 or PEX11A or SLC27A4 or GPD1 or ANGPTL4 or FASN or LPL or CIDEA or PNPLA2 or DGAT1 or PDIA2 or CYP4A11 or ACACA. PMID 12505311, 14999402, 19710929, 17604218, 16476485, 18288277, 16503871, 10529898, 11330046. Closed in the default model.
- 7alpha,12alpha-dihydroxycholest-4-en-3-one [endoplasmic reticulum] + ATP [endoplasmic reticulum] + H2O [endoplasmic reticulum] -> 7alpha,12alpha-dihydroxycholest-4-en-3-one [cytosol] + ADP [endoplasmic reticulum] + H+ [endoplasmic reticulum] + Pi [endoplasmic reticulum]. MAR01592, no gene assigned. PMID 12543708. Closed in the default model.
- 7alpha,12alpha-dihydroxycholest-4-en-3-one [cytosol] -> 7alpha,12alpha-dihydroxycholest-4-en-3-one [endoplasmic reticulum]. MAR01593, no gene assigned. PMID 12543708. Closed in the default model.
- 7alpha,12alpha-dihydroxycholest-4-en-3-one [cytosol] + ATP [cytosol] + H2O [cytosol] -> ADP [cytosol] + H+ [cytosol] + Pi [cytosol] + 7alpha,12alpha-dihydroxycholest-4-en-3-one [extracellular]. Transport of 7Alpha, 12Alpha-Dihydroxycholest-4-En-3-One, Active Transport, encoded by ABCB11 or ABCC3 or ABCC11. PMID 19498215. Closed in the default model.
- guanidine [cytosol] -> guanidine [extracellular]. MAR09581, encoded by SLC22A3 or SLC22A1. Closed in the default model.
- guanidine [extracellular] + H+ [extracellular] -> guanidine [cytosol] + H+ [cytosol]. MAR09582, encoded by SLC47A1 or SLC47A2. Closed in the default model.
- metformin [cytosol] -> metformin [extracellular]. MAR09583, encoded by SLC22A2 or SLC22A1. Closed in the default model.
- H+ [extracellular] + metformin [extracellular] -> H+ [cytosol] + metformin [cytosol]. MAR09584, encoded by SLC47A1 or SLC47A2. Closed in the default model.
- cholesterol [cytosol] <-> cholesterol [extracellular]. MAR00018, encoded by NPC1L1.
- cholesterol-ester pool [extracellular] -> cholesterol-ester pool [lysosome]. MAR00019, encoded by SCARB1. Closed in the default model.
- cholesterol-ester pool [lysosome] -> cholesterol-ester pool [endoplasmic reticulum]. MAR03597, no gene assigned.
- cholesterol-ester pool [cytosol] <-> cholesterol-ester pool [endoplasmic reticulum]. MAR00020, no gene assigned.
- glycerol [cytosol] -> glycerol [extracellular]. MAR00444, encoded by AQP7 or AQP3 or AQP7B. PMID 9124577. Closed in the default model.
- glycerol [extracellular] + H2O [extracellular] <-> glycerol [cytosol] + H2O [cytosol]. Water And Glycerol Transport by Aqp, encoded by AQP9 or AQP10 or AQP7 or AQP3.
- glycerol [cytosol] <-> glycerol [mitochondria]. MAR00446, no gene assigned. PMID 9124577.
- ATP [cytosol] + H2O [cytosol] + PE-LD pool [cytosol] -> ADP [cytosol] + H+ [cytosol] + PE-LD pool [extracellular] + Pi [cytosol]. MAR00469, no gene assigned. PMID 12663868, 16622704, 17404808. Closed in the default model.
- ATP [cytosol] + H2O [cytosol] + PE-LD pool [extracellular] -> ADP [cytosol] + H+ [cytosol] + PE-LD pool [cytosol] + Pi [cytosol]. Phosphatidylethanolamine Flippase (EC 3.6.3.1), encoded by ABCB4 or ATP8A1 or ATP10A. PMID 10198212, 10856717, 11353404. Closed in the default model.
- PE-LD pool [cytosol] <-> PE-LD pool [mitochondria]. MAR08528, no gene assigned.
- PE-LD pool [cytosol] -> PE-LD pool [endoplasmic reticulum]. MAR00464, no gene assigned. Closed in the default model.
- ATP [cytosol] + H2O [cytosol] + PE-LD pool [cytosol] -> ADP [cytosol] + H+ [cytosol] + PE-LD pool [mitochondria] + Pi [cytosol]. Phosphatidylethanolamine Flippase (EC 3.6.3.1), encoded by ATP8A1 or ATP10A. PMID 10198212, 10856717, 11353404. Closed in the default model.
- PE-LD pool [extracellular] -> PE-LD pool [cytosol]. Phosphatidylethanolamine Transport (EC 2.3.1.12), no gene assigned. PMID 11591435, 12814641, 15599942, 1679347, 7487879, 8188243. Closed in the default model.
- ATP [endoplasmic reticulum] + cholesterol [endoplasmic reticulum] + H2O [endoplasmic reticulum] -> ADP [endoplasmic reticulum] + cholesterol [cytosol] + H+ [endoplasmic reticulum] + Pi [endoplasmic reticulum]. MAR01910, no gene assigned. PMID 15209530. Closed in the default model.
- ATP [cytosol] + cholesterol [cytosol] + H2O [cytosol] -> ADP [cytosol] + cholesterol [extracellular] + H+ [cytosol] + Pi [cytosol]. MAR01911, encoded by (ABCG5 and ABCG8) or ABCA1 or ABCG1. PMID 12663868, 16622704, 17404808. Closed in the default model.
- cholesterol + PAPS -> cholesterol-sulfate + H+ + PAP in the cytosol. MAR01919 (EC 2.8.2.2), encoded by SULT2B1 or SULT1A3.
- cholesterol-sulfate [cytosol] -> cholesterol-sulfate [endoplasmic reticulum]. MAR07949, no gene assigned. Closed in the default model.
- cholesterol-sulfate [cytosol] -> cholesterol-sulfate [extracellular]. Transport of Cholesterol Sulfate, Extracellular Space, within Lipoproteins, no gene assigned. PMID 10998465.
- cholesterol [cytosol] <-> cholesterol [mitochondria]. MAR01915, no gene assigned.
- cholesterol [lysosome] <-> cholesterol [mitochondria]. MAR05046, encoded by STARD3.
- cholesterol [cytosol] -> cholesterol [lysosome]. MAR01917, encoded by HDLBP or NPC1. Closed in the default model.
- cholesterol [lysosome] <-> cholesterol [endoplasmic reticulum]. MAR05045, no gene assigned.
- cholesterol [endoplasmic reticulum] -> cholesterol [mitochondria]. Cholesterol Intracellular Transport, no gene assigned. PMID 12370263, 12770731. Closed in the default model.
- ATP [endoplasmic reticulum] + cholesterol [endoplasmic reticulum] + H2O [endoplasmic reticulum] -> ADP [endoplasmic reticulum] + cholesterol [extracellular] + H+ [endoplasmic reticulum] + Pi [endoplasmic reticulum]. ATP-Binding Cassette (ABC) Tcdb:3.A.1.204.5, encoded by ABCG5 and ABCG8. PMID 15209530. Closed in the default model.
- cholesterol [cytosol] -> cholesterol [Golgi apparatus]. MAR01916, encoded by HDLBP or NPC1. Closed in the default model.
- ATP [cytosol] + cholesterol [Golgi apparatus] + H2O [cytosol] -> ADP [cytosol] + cholesterol [cytosol] + H+ [cytosol] + Pi [cytosol]. MAR08661, encoded by ABCA1. Closed in the default model.
- cholesterol [cytosol] -> cholesterol [endoplasmic reticulum]. MAR01530, no gene assigned. Closed in the default model.
- fructose [cytosol] <-> fructose [extracellular]. MAR04321, encoded by SLC2A9 or SLC2A11 or SLC2A8 or SLC2A5 or SLC2A2 or SLC2A7. PMID 12750891.
- fructose [extracellular] + Na+ [extracellular] -> fructose [cytosol] + Na+ [cytosol]. MAR08872, encoded by SLC5A9. Closed in the default model.
- adenosine [cytosol] + inosine [extracellular] -> adenosine [extracellular] + inosine [cytosol]. MAR04844 (EC 2.3.1.85), encoded by FASN. PMID 1550832, 8438778. Closed in the default model.
- adenosine [extracellular] + Na+ [extracellular] -> adenosine [cytosol] + Na+ [cytosol]. MAR04845, encoded by SLC28A2 or SLC28A1 or SLC28A3. PMID 12856181, 10772724. Closed in the default model.
- adenosine [cytosol] -> adenosine [extracellular]. MAR05032, encoded by SLC29A1 or SLC29A4 or SLC29A2. PMID 12838422, 12006583, 14747464, 16595656, 17187757, 17279066, 7479738. Closed in the default model.
- adenosine [extracellular] + 2 Na+ [extracellular] -> adenosine [cytosol] + 2 Na+ [cytosol]. MAR06355, encoded by SLC28A3. PMID 12856181. Closed in the default model.
- adenosine [cytosol] -> adenosine [mitochondria]. MAR05031, encoded by SLC29A1. PMID 12838422, 12006583, 14747464, 16595656, 17187757, 17279066, 7479738. Closed in the default model.
- adenosine [cytosol] -> adenosine [lysosome]. MAR07714, encoded by SLC29A3. Closed in the default model.
- adenosine [extracellular] + H+ [extracellular] -> adenosine [cytosol] + H+ [cytosol]. Adenosine Transport Cnt3, encoded by SLC29A4 or SLC28A3. Closed in the default model.
- inosine [cytosol] <-> inosine [extracellular]. MAR05042, encoded by SLC29A1 or SLC29A2. PMID 12838422, 12006583, 14747464, 16595656, 17187757, 17279066, 7479738.
- inosine [extracellular] + Na+ [extracellular] -> inosine [cytosol] + Na+ [cytosol]. MAR06353, encoded by SLC28A2 or SLC28A3. PMID 12856181, 10772724. Closed in the default model.
- inosine [extracellular] + 2 Na+ [extracellular] -> inosine [cytosol] + 2 Na+ [cytosol]. MAR06357, encoded by SLC28A3. PMID 12856181. Closed in the default model.
- H+ [extracellular] + inosine [extracellular] -> H+ [cytosol] + inosine [cytosol]. Inosine Transport in via Proton Symport, Reversible, encoded by SLC28A3. Closed in the default model.
- inositol [cytosol] <-> inositol [extracellular]. MAR04861, encoded by SLC2A13. PMID 10785372, 1313850, 1992775, 3085711, 7822436, 8240303.
- inositol [extracellular] + Na+ [extracellular] -> inositol [cytosol] + Na+ [cytosol]. MAR08911, encoded by SLC5A3. Closed in the default model.
- inositol [cytosol] -> inositol [endoplasmic reticulum]. MAR04860, no gene assigned. PMID 10785372, 1313850, 1992775, 3085711, 7822436, 8240303. Closed in the default model.
- inositol [extracellular] + 2 Na+ [extracellular] -> inositol [cytosol] + 2 Na+ [cytosol]. MAR08912, encoded by SLC5A11 or SLC5A3. Closed in the default model.
- H+ [extracellular] + inositol [extracellular] -> H+ [cytosol] + inositol [cytosol]. MAR09611, encoded by SLC2A13. Closed in the default model.
- ribose [cytosol] <-> ribose [extracellular]. MAR04958, no gene assigned. PMID 15234337.
- H+ [extracellular] + ribose [extracellular] -> H+ [cytosol] + ribose [cytosol]. Ribose Transport in via Proton Symporter, no gene assigned. PMID 15234337. Closed in the default model.
- Na+ [extracellular] + thymidine [extracellular] -> Na+ [cytosol] + thymidine [cytosol]. MAR04983, encoded by SLC28A1. PMID 12856181, 10772724. Closed in the default model.
- thymidine [cytosol] <-> thymidine [extracellular]. MAR05034, encoded by SLC29A1 or SLC29A2. PMID 12838422, 12006583, 14747464, 16595656, 17187757, 17279066, 7479738.
- 2 Na+ [extracellular] + thymidine [extracellular] -> 2 Na+ [cytosol] + thymidine [cytosol]. MAR06356, encoded by SLC28A3. PMID 12856181. Closed in the default model.
- thymidine [cytosol] -> thymidine [mitochondria]. MAR05033, encoded by SLC29A1. PMID 12838422, 12006583, 14747464, 16595656, 17187757, 17279066, 7479738. Closed in the default model.
- thymidine [cytosol] -> thymidine [lysosome]. MAR07726, encoded by SLC29A3. Closed in the default model.
- H+ [extracellular] + thymidine [extracellular] -> H+ [cytosol] + thymidine [cytosol]. Thymidine Transport in via Proton Symport Reversible, encoded by SLC28A3. Closed in the default model.
- nicotinate [cytosol] -> nicotinate [extracellular]. MAR04989, no gene assigned. PMID 17928533. Closed in the default model.
- H+ [extracellular] + nicotinate [extracellular] -> H+ [cytosol] + nicotinate [cytosol]. Transport of Nicotinate, encoded by SLC22A13. PMID 18411268, 15728713. Closed in the default model.
- Na+ [extracellular] + nicotinate [extracellular] <-> Na+ [cytosol] + nicotinate [cytosol]. Nicotinate Transport by Smct1, encoded by SLC5A8.
- creatine [cytosol] <-> creatine [extracellular]. MAR04992, encoded by SLC6A8. PMID 11165387, 12110547, 12145274, 15918910, 3896131, 9386672.
- creatine [extracellular] + 2 Na+ [extracellular] -> creatine [cytosol] + 2 Na+ [cytosol]. MAR08429, encoded by SLC6A8. Closed in the default model.
- creatine [cytosol] -> creatine [mitochondria]. MAR08428, no gene assigned. Closed in the default model.
- cytidine [cytosol] <-> cytidine [extracellular]. MAR05003, encoded by SLC29A1 or SLC29A2. PMID 12838422, 12006583, 14747464, 16595656, 17187757, 17279066, 7479738.
- cytidine [extracellular] + Na+ [extracellular] -> cytidine [cytosol] + Na+ [cytosol]. MAR05038, encoded by SLC28A1. PMID 12856181, 10772724. Closed in the default model.